output_orthofinder_from_ec042 (PaulineGHG/aucomana): L-lysine fermentation to acetate and butanoate
Organism: an organism or community that the file does not name
3 reactions and 5 genes.

1. Acetate kinase
   ATP + acetate <=> ADP + acetyl phosphate  (cytosol)
   Genes: (SF3155) or (SF2372)

2. phosphate acetyltransferase
   phosphate + acetyl-CoA <=> acetyl phosphate + coenzyme A  (cytosol)
   Genes: SF2373

3. acetyl-CoA acetyltransferase
   2 acetyl-CoA <=> coenzyme A + acetoacetyl-CoA  (cytosol)
   Genes: (SF3921) or (SF2420)

Genes: SF3155, SF2372, SF3921, SF2420, SF2373